One subsystem of Odoribacter_splanchnicus_1651_6_DSM_20712 (opencobra/cobratoolbox), a genome-scale metabolic model of Odoribacter splanchnicus: 13 reactions and 13 genes.

- acyl carrier protein + Acetyl-CoA <-> CoA + Acetyl-ACP in the cytosol. Acetyl-CoA ACP transacylase (EC 2.3.1.-, 2.3.1.179, 2.3.1.180), encoded by (709991.5.peg.2690 or 709991.5.peg.3197 or 709991.5.peg.1014 or 709991.5.peg.928) and 709991.5.peg.3162.
- CoA + ATP + tetradecanoate (n-C14:0) <-> AMP + Diphosphate + Tetradecanoyl-CoA (n-C14:0CoA) in the cytosol. fatty-acid--CoA ligase (tetradecanoate), encoded by 709991.5.peg.3097 or 709991.5.peg.1012 or 709991.5.peg.1029 or 709991.5.peg.1387 or 709991.5.peg.542 or 709991.5.peg.1388.
- CoA + ATP + Hexadecanoate (n-C16:0) <-> AMP + Diphosphate + Palmitoyl-CoA (n-C16:0CoA) in the cytosol. fatty-acid--CoA ligase (hexadecanoate) (EC 6.2.1.3), encoded by 709991.5.peg.3097 or 709991.5.peg.1012 or 709991.5.peg.1029 or 709991.5.peg.1387 or 709991.5.peg.542 or 709991.5.peg.1388.
- CoA + ATP + Hexadecenoate (n-C16:1) <-> AMP + Diphosphate + Hexadecenoyl-CoA (n-C16:1CoA) in the cytosol. fatty-acid--CoA ligase (hexadecenoate), encoded by 709991.5.peg.3097 or 709991.5.peg.1012 or 709991.5.peg.1029 or 709991.5.peg.1387 or 709991.5.peg.542 or 709991.5.peg.1388.
- CoA + ATP + octadecanoate (n-C18:0) <-> AMP + Diphosphate + Stearoyl-CoA (n-C18:0CoA) in the cytosol. fatty-acid--CoA ligase (octadecanoate) (EC 6.2.1.3), encoded by 709991.5.peg.3097 or 709991.5.peg.1012 or 709991.5.peg.1029 or 709991.5.peg.1387 or 709991.5.peg.542 or 709991.5.peg.1388.
- CoA + ATP + octadecenoate (n-C18:1) <-> AMP + Diphosphate + Octadecenoyl-CoA (n-C18:1CoA) in the cytosol. fatty-acid--CoA ligase (octadecenoate), encoded by 709991.5.peg.3097 or 709991.5.peg.1012 or 709991.5.peg.1029 or 709991.5.peg.1387 or 709991.5.peg.542 or 709991.5.peg.1388.
- CoA + ATP + Fatty acid (Anteiso-C15:0) <-> AMP + Diphosphate + fa4coa,Anteiso-C15:0 CoA Anteisopentadecanoyl-CoA in the cytosol. fatty-acid--CoA ligase (ANTEISO15), encoded by 709991.5.peg.3097 or 709991.5.peg.1012 or 709991.5.peg.1029 or 709991.5.peg.1387 or 709991.5.peg.542 or 709991.5.peg.1388.
- CoA + ATP + Fatty acid (Anteiso-C17:0) <-> AMP + Diphosphate + fa12coa,Anteiso-C17:0 CoA Anteisoheptadecanoyl-CoA in the cytosol. fatty-acid--CoA ligase (ANTEISO17), encoded by 709991.5.peg.3097 or 709991.5.peg.1012 or 709991.5.peg.1029 or 709991.5.peg.1387 or 709991.5.peg.542 or 709991.5.peg.1388.
- CoA + ATP + Fatty acid (Iso-C14:0) <-> AMP + Diphosphate + fa1coa,Iso-C14:0 CoA Isotetradecanoyl-CoA in the cytosol. fatty-acid--CoA ligase (ISO14), encoded by 709991.5.peg.3097 or 709991.5.peg.1012 or 709991.5.peg.1029 or 709991.5.peg.1387 or 709991.5.peg.542 or 709991.5.peg.1388.
- CoA + ATP + Fatty acid (Iso-C15:0) <-> AMP + Diphosphate + fa3coa,Iso-C15:0 CoA Isopentadecanoyl-CoA in the cytosol. fatty-acid--CoA ligase (ISO15), encoded by 709991.5.peg.3097 or 709991.5.peg.1012 or 709991.5.peg.1029 or 709991.5.peg.1387 or 709991.5.peg.542 or 709991.5.peg.1388.
- CoA + ATP + Fatty acid (iso-C16:0) <-> AMP + Diphosphate + fa6coa,Iso-C16:0 CoA Isohexadecanoyl-CoA in the cytosol. fatty-acid--CoA ligase (ISO16), encoded by 709991.5.peg.3097 or 709991.5.peg.1012 or 709991.5.peg.1029 or 709991.5.peg.1387 or 709991.5.peg.542 or 709991.5.peg.1388.
- CoA + ATP + Fatty acid (Iso-C17:0) <-> AMP + Diphosphate + fa11coa, Iso-C17:0 CoA Isoheptadecanoyl-CoA in the cytosol. fatty-acid--CoA ligase (ISO17), encoded by 709991.5.peg.3097 or 709991.5.peg.1012 or 709991.5.peg.1029 or 709991.5.peg.1387 or 709991.5.peg.542 or 709991.5.peg.1388.
- acyl carrier protein + Malonyl-CoA <-> CoA + Malonyl-[acyl-carrier protein] in the cytosol. Malonyl-CoA-ACP transacylase (EC 2.3.1.-, 2.3.1.0, 2.3.1.39), encoded by 709991.5.peg.3750 or 709991.5.peg.3191.

Genes: 709991.5.peg.2690, 709991.5.peg.3197, 709991.5.peg.1014, 709991.5.peg.928, 709991.5.peg.3162, 709991.5.peg.3097, 709991.5.peg.1012, 709991.5.peg.1029, 709991.5.peg.1387, 709991.5.peg.542, 709991.5.peg.1388, 709991.5.peg.3750, 709991.5.peg.3191

Subsystem: Fatty acid oxidation